IAI1 (AuReMe/MeneVal): 2'-deoxy-alpha-D-ribose 1-phosphate degradation
Organism: an organism or community that the file does not name
3 reactions and 8 genes.

1. D-deoxyribose 1,5-phosphomutase
   2-deoxy-α-D-ribose 1-phosphate ⇌ 2-deoxy-D-ribose 5-phosphate  (cytosol)
   Genes: (ECIAI1_3518) or (ECIAI1_4606)

2. 2-deoxyribose-5-phosphate aldolase, NAD(P)-linked
   2-deoxy-D-ribose 5-phosphate ⇌ acetaldehyde + D-glyceraldehyde 3-phosphate  (cytosol)
   Genes: (ECIAI1_4604) or (ECIAI1_4605) or (ECIAI1_4081)

3. fused acetaldehyde-CoA dehydrogenase; iron-dependent alcohol dehydrogenase; pyruvate-formate lyase deactivase
   acetaldehyde + CoA + NAD+ ⇌ acetyl-CoA + NADH + H+  (cytosol)
   Genes: (ECIAI1_0352) or (ECIAI1_1259) or (ECIAI1_2503)